One subsystem of AGORA2 Paenibacillus sp ICGEB2008, a genome-scale metabolic model of Paenibacillus sp ICGEB2008, version 2.01: 10 reactions and 18 genes.
Reactions are grouped by the subsystem they have in other AGORA2 strains.

1. 4-amino-5-hydroxymethyl-2-methylpyrimidine synthetase
   5-amino-1-(5-phospho-D-ribosyl)imidazole + Water => 4-Amino-5-hydroxymethyl-2-methylpyrimidine + glycolaldehyde + 0.5 O2 + hydrogenphosphate  (cytoplasm)
   Genes: Paenibacillus_sp_ICGEB2008__.RAST.CDS.4926

2. hydroxymethylpyrimidine kinase (ATP), EC 2.7.1.49
   4-Amino-5-hydroxymethyl-2-methylpyrimidine + ATP => 4-Amino-2-methyl-5-phosphomethylpyrimidine + ADP + proton  (cytoplasm)
   Genes: Paenibacillus_sp_ICGEB2008__.RAST.CDS.3018

3. phosphomethylpyrimidine kinase, EC 2.7.4.7
   4-Amino-2-methyl-5-phosphomethylpyrimidine + ATP => 2-Methyl-4-amino-5-hydroxymethylpyrimidine diphosphate + ADP  (cytoplasm)
   Genes: Paenibacillus_sp_ICGEB2008__.RAST.CDS.3018

4. thiamine-phosphate diphosphorylase, EC 2.5.1.3
   2-Methyl-4-amino-5-hydroxymethylpyrimidine diphosphate + 4-Methyl-5-(2-phosphoethyl)-thiazole + proton => Diphosphate + Thiamin monophosphate  (cytoplasm)
   Genes: Paenibacillus_sp_ICGEB2008__.RAST.CDS.3017 or Paenibacillus_sp_ICGEB2008__.RAST.CDS.3621

5. Glycine oxidase, EC 1.4.3.19
   Glycine + O2 => Hydrogen peroxide + Iminoglycine  (cytoplasm)
   Genes: Paenibacillus_sp_ICGEB2008__.RAST.CDS.3622

6. Glycine oxidase, EC 1.4.3.19, 1.4.3.3
   Glycine + Water + O2 => glyoxylate + Hydrogen peroxide + Ammonium  (cytoplasm)
   Genes: Paenibacillus_sp_ICGEB2008__.RAST.CDS.3622

7. thiazole phosphate synthesis
   ATP + L-cysteine + 1-deoxy-D-xylulose 5-phosphate + L-tyrosine => 4-Hydroxy-benzyl alcohol + 4-Methyl-5-(2-phosphoethyl)-thiazole + L-alanine + AMP + Carbon dioxide + Water + proton + Diphosphate  (cytoplasm)
   Genes: unknown gene and (Paenibacillus_sp_ICGEB2008__.RAST.CDS.1893 or Paenibacillus_sp_ICGEB2008__.RAST.CDS.52 or Paenibacillus_sp_ICGEB2008__.RAST.CDS.4481 or Paenibacillus_sp_ICGEB2008__.RAST.CDS.5037 or Paenibacillus_sp_ICGEB2008__.RAST.CDS.863 or Paenibacillus_sp_ICGEB2008__.RAST.CDS.5038) and Paenibacillus_sp_ICGEB2008__.RAST.CDS.3624 and (Paenibacillus_sp_ICGEB2008__.RAST.CDS.4614 or Paenibacillus_sp_ICGEB2008__.RAST.CDS.2118) and unknown gene and Paenibacillus_sp_ICGEB2008__.RAST.CDS.3623

8. Thiamin Pyrophosphokinase (Ec 2.7.6.2)
   ATP + Thiamin => AMP + proton + Thiamine diphosphate  (cytoplasm)
   Genes: Paenibacillus_sp_ICGEB2008__.RAST.CDS.3628

9. thiaminase, EC 3.5.99.2
   Water + Thiamin => 4-Amino-5-hydroxymethyl-2-methylpyrimidine + 4-Methyl-5-(2-hydroxyethyl)-thiazole + proton  (cytoplasm)
   Genes: Paenibacillus_sp_ICGEB2008__.RAST.CDS.3020

10. hydroxyethylthiazole kinase, EC 2.7.1.50
   4-Methyl-5-(2-hydroxyethyl)-thiazole + ATP => 4-Methyl-5-(2-phosphoethyl)-thiazole + ADP + proton  (cytoplasm)
   Genes: Paenibacillus_sp_ICGEB2008__.RAST.CDS.3019

Subsystem: Thiamine metabolism